De Novo Triacylglycerol Biosynthesis TG(i-20:0/16:0/16:0) (SMP0039987, PW040891)

Organism: Homo sapiens
Category: Metabolic

Reactions
1. NADH + Dihydroxyacetone phosphate + Hydrogen Ion => NAD + Glycerol 3-phosphate; catalysed by Glycerol-3-phosphate dehydrogenase [NAD(+)], cytoplasmic (GPD1)
2. Isoeicosanoyl-CoA + Glycerol 3-phosphate => Coenzyme A + LPA(i-20:0/0:0); catalysed by Glycerol-3-phosphate acyltransferase 1, mitochondrial (GPAM)
3. LPA(i-20:0/0:0) + Palmityl-CoA => Coenzyme A + PA(i-20:0/16:0); catalysed by 1-acyl-sn-glycerol-3-phosphate acyltransferase alpha (AGPAT1)
4. PA(i-20:0/16:0) + Water => DG(i-20:0/16:0/0:0) + Phosphate; catalysed by Phosphatidate phosphatase LPIN1 (LPIN1)
5. Palmityl-CoA + DG(i-20:0/16:0/0:0) => Coenzyme A + TG(i-20:0/16:0/16:0); catalysed by Diacylglycerol O-acyltransferase 1 (DGAT1)

Linked pathways
Glycolysis via Dihydroxyacetone phosphate

Proteins
Glycerol-3-phosphate acyltransferase 1, mitochondrial (GPAM, Q9HCL2); Glycerol-3-phosphate dehydrogenase [NAD(+)], cytoplasmic (GPD1, P21695); 1-acyl-sn-glycerol-3-phosphate acyltransferase alpha (AGPAT1, Q99943); Diacylglycerol O-acyltransferase 1 (DGAT1, O75907); Phosphatidate phosphatase LPIN1 (LPIN1, Q14693)

Metabolites
Coenzyme A; DG(i-20:0/16:0/0:0); Dihydroxyacetone phosphate; Glycerol 3-phosphate; Hydrogen Ion; Isoeicosanoyl-CoA; LPA(i-20:0/0:0); NAD; NADH; PA(i-20:0/16:0); Palmityl-CoA; Phosphate; TG(i-20:0/16:0/16:0); Water

Summary
A triglyceride (TG, triacylglycerol, TAG, or triacylglyceride) is an ester derived from glycerol and three fatty acids. Triglycerides are the main constituents of body fat in humans and other animals, as well as vegetable fat. They are also present in the blood to enable the bidirectional transference of adipose fat and blood glucose from the liver, and are a major component of human skin oils. (Wikipedia) De novo biosynthesis of triglycerides is also known as the phosphatidic acid pathway, and it is mainly associated with the liver and adipose tissue. All membrane-localized enzymes are coloured dark green in the image. First, dihydroxyacetone phosphate (or glycerone phosphate) from glycolysis is used by the cytosolic enzyme glycerol-3-phosphate dehydrogenase [NAD(+)] to synthesize sn-glycerol 3-phosphate. Second, the mitochondrial outer membrane enzyme glycerol-3-phosphate acyltransferase esterifies an acyl-group to the sn-1 position of sn-glycerol 3-phosphate to form 1-acyl-sn-glycerol 3-phosphate (lysophosphatidic acid or LPA). The next three steps are localized to the endoplasmic reticulum membrane. The enzyme 1-acyl-sn-glycerol-3-phosphate acyltransferase converts LPA into phosphatidic acid (1,2-diacyl-sn-glycerol 3-phosphate) by esterifying an acyl-group to the sn-2 position of the glycerol backbone. Next, magnesium-dependent phosphatidate phosphatase catalyzes the conversion of phosphatidic acid into diacylglycerol. Last, the enzyme diacylglycerol O-acyltransferase synthesizes triacylglycerol from diacylglycerol and a fatty acyl-CoA.

References
PMID 18238778, PMID 21873652, PMID 16214399, PMID 8944226, PMID 24549054, PMID 7772607, PMID 14702039, PMID 17974005